A KEGG organism pathway
Organism: Yersinia pseudotuberculosis EP2/+ (Prokaryotes > Bacteria > Enterobacteria > Yersinia)
Projected from a reference pathway through KEGG orthologs, so not all of it need apply to this organism.

Interactions and regulation (reference wiring, genes placed by orthology):
  BZ20_537 [ompF] activates beta-Lactam antibiotics.
  beta-Lactam antibiotics inhibits BZ20_2339 [mrcA], mrdA, ftsI and the complex of BZ20_1062 [acrB]/BZ20_1614 [acrB]/BZ20_2809 [acrB] + acrA/BZ20_1615 [acrA]/BZ20_2808 [acrA] + BZ20_2676 [tolC]/BZ20_2724 [tolC]/BZ20_1613 [oprM].
  beta-Lactam antibiotics indirectly activates ampG and mppA group (mppA, oppA3, oppB, oppC, BZ20_1 [oppD]).
  mppA group indirectly activates nagZ.
  ampG indirectly activates nagZ.
  ompC activates beta-Lactam antibiotics.

Genes:
  BZ20_537: gram-negative porin family protein [K09476]
  ompC (BZ20_727): outer membrane protein C [K09475]
  ampG (BZ20_1092): protein AmpG [K08218]
  nagZ (BZ20_3751): beta-hexosaminidase [K01207; EC 3.2.1.52]
  mppA (BZ20_3993): periplasmic murein peptide-binding protein [K15580]
  oppA3 (BZ20_4): periplasmic oligopeptide-binding protein [K15580]
  oppB (BZ20_3): oligopeptide transport system permease protein oppB [K15581]
  oppC (BZ20_2): oligopeptide transport system permease protein oppC [K15582]
  BZ20_1: hypothetical protein [K15583]
  acrA (BZ20_1061): acriflavine resistance protein A [K03585]
  BZ20_1615: efflux transporter, RND family, MFP subunit [K03585]
  BZ20_2808: efflux transporter, RND family, MFP subunit [K03585]
  BZ20_1062: RND transporter, hydrophobe/amphiphile efflux-1 family protein [K18138]
  BZ20_1614: RND transporter, hydrophobe/amphiphile efflux-1 family protein [K18138]
  BZ20_2809: RND transporter, hydrophobe/amphiphile efflux-1 family protein [K18138]
  BZ20_1613: efflux transporter, outer membrane factor (OMF) lipo, NodT family protein [K18139]
  BZ20_2676: outer membrane efflux family protein [K12340]
  BZ20_2724: type I secretion outer membrane, TolC family protein [K12340]
  BZ20_2339: penicillin-binding, 1A family protein [K05366; EC 2.4.99.28, 3.4.16.4]
  mrdA (BZ20_930): penicillin-binding protein 2 [K05515; EC 3.4.16.4]
  ftsI (BZ20_1414): peptidoglycan synthase ftsI [K03587; EC 3.4.16.4]

This pathway is beta-Lactam resistance - Yersinia pseudotuberculosis EP2/+.
KEGG pathway ypr01501
Class: Human Diseases > Drug resistance: antimicrobial
